One subsystem of AGORA2 Escherichia coli FRIK1996, a genome-scale metabolic model of Escherichia coli FRIK1996, version 2.01: 18 reactions and 32 genes.

reaction | equation | compartment | EC | gene rule | PMID
2-Hydroxybutyrate:NAD+ Oxidoreductase | 2-Hydroxybutyrate + NAD+ <-> 2-Oxobutanoate + H+ + NADH | cytosol | 1.1.1.27 | ECFRIK1996_RS03975 | -
2-Oxobutanoate formate lyase | 2-Oxobutanoate + CoA -> Formate + Propanoyl-CoA | cytosol | 2.3.1.54 | (ECFRIK1996_RS06395 or ECFRIK1996_RS02095) or ECFRIK1996_RS06395 | -
2-Methylcitrate Synthase | H2O + Oxaloacetate + Propanoyl-CoA -> 2-methylcitrate(3-) + CoA + H+ | cytosol | 2.3.3.5 | (ECFRIK1996_RS22430 or WP_001285914.1) or ECFRIK1996_RS01820 | -
2-methylcitrate dehydratase | 2-methylcitrate(3-) -> (Z)-but-2-ene-1,2,3-tricarboxylate + H2O | cytosol | 4.2.1.79 | WP_001275870.1 or ECFRIK1996_RS22425 | -
2-methylisocitrate dehydratase | (Z)-but-2-ene-1,2,3-tricarboxylate + H2O -> (2S,3R)-3-hydroxybutane-1,2,3-tricarboxylate | cytosol | 4.2.1.99 | - | -
methylisocitrate lyase | (2S,3R)-3-hydroxybutane-1,2,3-tricarboxylate <-> Pyruvate + Succinate | cytosol | 4.1.3.30 | WP_000052201.1 or ECFRIK1996_RS22435 | -
Malonyl CoA pyruvate carboxytransferase | Malonyl-CoA + Pyruvate <-> Acetyl-CoA + Oxaloacetate | cytosol | - | ECFRIK1996_RS00555 | -
S 2 Methyl 3 oxopropanoyl CoA pyruvate carboxyltransferase | (S)-methylmalonyl-CoA(5-) + Pyruvate <-> Oxaloacetate + Propanoyl-CoA | cytosol | - | ECFRIK1996_RS00555 | -
Propanoyl-CoA:acetyl-CoA C-acyltransferase | choloyl-CoA(4-) + Propanoyl-CoA <-> 3alpha,7alpha,12alpha-trihydroxy-24-oxo-5beta-cholestan-26-oyl-CoA(4-) + CoA | cytosol | - | ECFRIK1996_RS22385 or WP_001301800.1 | -
Phosphate acetyltransferase | phosphate + Propanoyl-CoA -> CoA + Propanoyl phosphate | cytosol | 2.3.1.8 | ECFRIK1996_RS10225 or WP_000086716.1 or WP_000582946.1 | -
Propionate kinase | ADP + Propanoyl phosphate <-> ATP + Propionate | cytosol | 2.7.2.1 | (WP_000095707.1 or ECFRIK1996_RS10230 or ECFRIK1996_RS06390) or (ECFRIK1996_RS06390 or WP_001301837.1) or (WP_001301837.1 or ECFRIK1996_RS06390) | -
Acetate Coenzyme A Ligase (ADP-Forming) | ATP + CoA + Propionate -> ADP + phosphate + Propanoyl-CoA | cytosol | 6.2.1.13 | (ECFRIK1996_RS22420 or WP_000010271.1) and (ECFRIK1996_RS01430 or WP_000078217.1) | -
Acetyl Coenzyme A Synthase (Propionate) | ATP + CoA + Propionate -> AMP + Propanoyl-CoA + Diphosphate | cytosol | 6.2.1.17 | ECFRIK1996_RS22420 or WP_000010271.1 | -
3-Hydroxypropionate Dehydrogenase | 3-hydroxypropionate + NAD+ <-> H+ + 3-oxopropanoate + NADH | cytosol | 1.1.1.59 | ECFRIK1996_RS14890 | -
3-Oxopropanoate:NADP+ oxidoreductase (decarboxylating, CoA-acetylating) | CoA + 3-oxopropanoate + NADP+ <-> H+ + Malonyl-CoA + NADPH | cytosol | - | ECFRIK1996_RS04990 or WP_000799956.1 | -
Acetoacetyl Coenzyme A:Acetate Coa-Transferase | Acetoacetate + ATP + CoA -> Acetoacetyl-CoA + AMP + Diphosphate | cytosol | 6.2.1.16 | unknown gene and (WP_000954308.1 or ECFRIK1996_RS13415) | -
ATP:branched-chain-fatty-acid 1-phosphotransferase | ATP + H+ + Isobutyrate, 2-Methylpropanoate <-> 2-Methylpropanoyl phosphate + ADP | cytosol | - | WP_001290322.1 | -
Methylmalonyl-CoA mutase | Succinyl-CoA <-> (R)-methylmalonyl-CoA(5-) | cytosol | 5.4.99.2 | WP_000064252.1 or ECFRIK1996_RS07330 | -

Subsystem: Propanoate metabolism